One subsystem of 2702.437 (emmamglass/bacterialvaginosis_interactions), a genome-scale metabolic model of Gardnerella vaginalis: 15 reactions and 20 genes.
The model file names no subsystems; reactions are grouped by the subsystem or pathway that their identifiers have in BiGG, VMH, KEGG or MetaCyc, so a group may be only a fragment of its pathway.
The model names genes by KEGG entries, such as gvg:HMPREF0421_21032. These are probably homologs, not this organism's own genes.

- L-Serine + Acetyl-CoA ⇌ O-Acetyl-L-serine + CoA in the cytosol. Serine Acetyltransferase (EC 2.3.1.30), encoded by gvg:HMPREF0421_21032 or mpl:Mpal_1220.
- H2S + O-Acetyl-L-serine → Acetate + L-Cysteine in the cytosol. Cysteine Synthase (EC 2.5.1.47, 2.5.1.65), encoded by gvh:HMPREF9231_0553 or pfla:Pflav_073950.
- Mercaptopyruvate + L-Glutamate ⇌ 2-Oxoglutarate + L-Cysteine in the cytosol. CGT (EC 2.6.1.1, 2.6.1.3), encoded by gvh:HMPREF9231_1230.
- L-Cysteate + 2-Oxoglutarate ⇌ 3-Sulfopyruvate + L-Glutamate in the cytosol. L-Cysteate:2-oxoglutarate aminotransferase (EC 2.6.1.1), encoded by gvh:HMPREF9231_1230.
- 3-Sulfinoalanine + 2-Oxoglutarate ⇌ 3-Sulfinopyruvate + L-Glutamate in the cytosol. 3-Sulfino-L-Alanine:2-Oxoglutarate Aminotransferase (EC 2.6.1.1), encoded by gvh:HMPREF9231_1230.
- 5-Methylthioadenosine + H2O ⇌ 5-Methylthio-D-ribose + Adenine in the cytosol. 5'-methylthioadenosine nucleosidase (EC 3.2.2.16, 3.2.2.9), encoded by gvh:HMPREF9231_1176 or gvg:HMPREF0421_20349.
- H2O + S-Adenosyl-homocysteine ⇌ S-Ribosylhomocysteine + Adenine in the cytosol. S-Adenosyl-L-homocysteine homocysteinylribohydrolase (EC 3.2.2.9), encoded by gvh:HMPREF9231_1176 or gvg:HMPREF0421_20349.
- S-Ribosylhomocysteine → N-(3-Oxododecanoyl)homoserine lactone + Homocysteine in the cytosol. S-(5-deoxy-D-ribos-5-yl)-L-homocysteine homocysteine-lyase[(4S)-4,5-dihydroxypentan-2,3-dione-forming] (EC 4.4.1.21), encoded by gvg:HMPREF0421_20913.
- Homocysteine + 5-Methyltetrahydrofolate ⇌ L-Methionine + Tetrahydrofolate in the cytosol. 5-Methyltetrahydrofolate:L-homocysteine S-methyltransferase (EC 2.1.1.13), encoded by daa:AKL17_2636.
- L-Methionine + H2O + ATP → S-Adenosyl-L-methionine + Phosphate + PPi + H+ in the cytosol. Methionine Adenosyltransferase (EC 2.5.1.6), encoded by mcu:HMPREF0573_11248 or gvh:HMPREF9231_0802.
- DNA cytosine + S-Adenosyl-L-methionine ⇌ DNA 5-methylcytosine + S-Adenosyl-homocysteine + H+ in the cytosol. DNA (cytosine-5-)-methyltransferase (EC 2.1.1.37), encoded by rto:RTO_14860 or mcu:HMPREF0573_11246 or sgq:SGLAD_v1c04160 or plh:VT85_23895.
- H2O + S-Adenosyl-homocysteine ⇌ Homocysteine + Adenosine in the cytosol. ADENOSYLHOMOCYSTEINASE-RXN (EC 3.3.1.1), encoded by gvg:HMPREF0421_20382.
- Homocysteine + 5-Methyltetrahydropteroyltri-L-glutamate → L-Methionine + Tetrahydropteroyltri-L-glutamate in the cytosol. 5-Methyltetrahydropteroyltriglutamate---Homocysteine S-Methyltransferase (EC 2.1.1.14), encoded by gvh:HMPREF9231_0819.
- 3-Mercaptolactate + NAD ⇌ NADH + H+ + Mercaptopyruvate in the cytosol. 3-Mercaptolactate:NAD+ oxidoreductase (EC 1.1.1.27), encoded by gvg:HMPREF0421_20527 or gvh:HMPREF9231_0845.
- L-Serine ⇌ Dehydroalanine + H2O in the cytosol. L-Serine hydro-lyase (deaminating) (EC 4.3.1.17), encoded by gvh:HMPREF9231_1100.

Subsystem: Cysteine and methionine metabolism